Folate metabolism in Morganella morganii
Subsystem of Morganella_morganii_subsp_morganii_KT (TobyL98/RP2_gutFBA), a genome-scale metabolic model of Morganella morganii. It holds 31 reactions and 23 genes.

reaction | equation | compartment | EC | gene rule | PMID
4-amino-4-deoxychorismate synthase | chorismate + L-glutamine => L-glutamate(1-) + 4-amino-4-deoxychorismate | cytosol | 2.6.1.85 | 1124991.3.peg.1554 or 1124991.3.peg.2330 | -
4-aminobenzoate synthase | 4-amino-4-deoxychorismate => H+ + 4-Aminobenzoate + pyruvate | cytosol | 4.1.3.38 | 1124991.3.peg.1554 or 1124991.3.peg.2330 | -
dihydropteroate synthase | 4-Aminobenzoate + 2-Amino-4-hydroxy-6-hydroxymethyl-7,8-dihydropteridine => H2O + Dihydropteroate | cytosol | - | g.24411.CDS.665 | -
dihydrofolate synthase | L-glutamate(1-) + ATP + Dihydropteroate => H+ + phosphate + ADP + 7,8-Dihydrofolate | cytosol | 6.3.2.12, 6.3.2.17 | 1124991.3.peg.433 | -
dihydrofolate reductase | NADP+ + 7,8-Dihydrofolate <=> NADPH + Folate | cytosol | - | g.24411.CDS.2350 | -
dihydrofolate reductase | H+ + NADPH + 7,8-Dihydrofolate <=> NADP+ + 5,6,7,8-Tetrahydrofolate | cytosol | 1.5.1.3 | 1124991.3.peg.2124 | -
folylpolyglutamate synthetase | 4 L-glutamate(1-) + ATP + 5,6,7,8-Tetrahydrofolate => 3 H2O + H+ + phosphate + ADP + pentaglutamyl folate (THF) | cytosol | - | 1124991.3.peg.433 | -
TetrahydrofolateL-glutamate gamma-ligase (ADP-forming) | L-glutamate(1-) + ATP + 5,6,7,8-Tetrahydrofolate => H+ + phosphate + ADP + Tetrahydrofolyl-[Glu](2) | cytosol | 6.3.2.17 | g.24411.CDS.448 and g.24411.CDS.448 | -
Glutamate formiminotransferase (EC 2.1.2.5) @ Glutamate formyltransferase | L-glutamate(1-) + 5-Formiminotetrahydrofolate <=> H+ + 5,6,7,8-Tetrahydrofolate + N-Formimidoyl-L-glutamate | cytosol | - | g.24411.CDS.3621 | -
Glycine Cleavage System | NAD+ + 5,6,7,8-Tetrahydrofolate + Glycine => Ammonium + NADH + CO2 + 5,10-Methylenetetrahydrofolate | cytosol | 1.4.4.2, 1.8.1.4, 2.1.2.10 | g.24411.CDS.361 | -
methylenetetrahydrofolate reductase NADPH2 | NADP+ + 5-Methyltetrahydrofolate <=> 2 H+ + NADPH + 5,10-Methylenetetrahydrofolate | cytosol | - | g.24411.CDS.1697 | -
methylenetetrahydrofolate dehydrogenase (NADP) | NADP+ + 5,10-Methylenetetrahydrofolate <=> NADPH + 5,10-Methenyltetrahydrofolate | cytosol | 1.5.1.5 | g.24411.CDS.2113 and g.24411.CDS.2113 | -
aminomethyltransferase | H+ + 5-formyltetrahydrofolate(2-) <=> H2O + 5,10-Methenyltetrahydrofolate | cytosol | - | g.24411.CDS.361 | -
methenyltetrahydrofolate cyclohydrolase | H2O + 5,10-Methenyltetrahydrofolate <=> H+ + 10-Formyltetrahydrofolate | cytosol | 1.5.1.15, 3.5.4.9 | g.24411.CDS.2113 and g.24411.CDS.2113 | -
folylpolyglutamate synthetase (10fthf) | 4 L-glutamate(1-) + ATP + 10-Formyltetrahydrofolate => 3 H2O + H+ + phosphate + ADP + 10-formyltetrahydrofolate-[Glu](5) | cytosol | - | g.24411.CDS.448 and g.24411.CDS.448 | -
formyltetrahydrofolate deformylase | H2O + 10-Formyltetrahydrofolate => H+ + 5,6,7,8-Tetrahydrofolate + Formate | cytosol | 3.5.1.10 | g.24411.CDS.3379 | -
5-methyltetrahydrofolate:NAD+ oxidoreductase One carbon pool by folate / Methane metabolism EC:1.5.1.20 | NAD+ + 5-Methyltetrahydrofolate <=> 2 H+ + NADH + 5,10-Methylenetetrahydrofolate | cytosol | - | g.24411.CDS.1697 | -
dihydropteroate synthase | 4-Aminobenzoate + 6-hydroxymethyl-dihydropterin pyrophosphate => Diphosphate + Dihydropteroate | cytosol | 2.5.1.15 | 1124991.3.peg.96 | -
dihydropteroate synthase | 4-Aminobenzoate + 2-Amino-4-hydroxy-6-hydroxymethyl-7,8-dihydropteridine diphosphate => Diphosphate + Dihydropteroate | cytosol | 2.5.1.15 | g.24411.CDS.665 | -
alkaline phosphatase (Dihydroneopterin) | 3 H2O + 7,8-dihydroneopterin 3'-triphosphate(4-) => 2 H+ + 3 phosphate + Dihydroneopterin | cytosol | 3.1.3.1 | g.24411.CDS.2132 | -
dihydroneopterin aldolase | Dihydroneopterin => glycolaldehyde + 2-Amino-4-hydroxy-6-hydroxymethyl-7,8-dihydropteridine | cytosol | - | g.24411.CDS.1059 | -
2-amino-4-hydroxy-6-hydroxymethyldihydropteridine diphosphokinase | ATP + 2-Amino-4-hydroxy-6-hydroxymethyl-7,8-dihydropteridine => H+ + AMP + 2-Amino-4-hydroxy-6-hydroxymethyl-7,8-dihydropteridine diphosphate | cytosol | - | g.24411.CDS.1701 | -
dihydroneopterin aldolase | Dihydroneopterin => glycolaldehyde + 6-hydroxymethyl dihydropterin | cytosol | - | 1124991.3.peg.1441 | -
6-hydroxymethyl-dihydropterin pyrophosphokinase | ATP + 6-hydroxymethyl dihydropterin => H+ + AMP + 6-hydroxymethyl-dihydropterin pyrophosphate | cytosol | 2.7.6.3 | 1124991.3.peg.1102 | -
Meso-diaminopimelate D-dehydrogenase | H2O + NADP+ + meso-2,6-Diaminoheptanedioate <=> H+ + Ammonium + NADPH + L-2-Amino-6-oxopimelate | cytosol | - | g.24411.CDS.1843 | -
Dihydroneopterin triphosphate pyrophosphatase | H2O + 7,8-dihydroneopterin 3'-triphosphate(4-) => H+ + Diphosphate + Dihydroneopterin monophosphate | cytosol | 3.6.1.67 | g.24411.CDS.2487 | -
5-formethyltetrahydrofolate cyclo-ligase | ATP + 5-formyltetrahydrofolate(2-) => phosphate + ADP + 5,10-Methenyltetrahydrofolate | cytosol | 6.3.3.2 | g.24411.CDS.3582 | -
GTP 7,8-8,9-dihydrolase Folate biosynthesis EC:3.5.4.16 | H2O + GTP => Formamidopyrimidine nucleoside triphosphate | cytosol | 3.5.4.16 | g.24411.CDS.773 or g.24411.CDS.1553 | -
Formamidopyrimidine nucleoside triphosphate 7,8-8,9-dihydrolase Folate biosynthesis EC:3.5.4.16 | H2O + Formamidopyrimidine nucleoside triphosphate => H+ + Formate + 2,5-Diaminopyrimidine nucleoside triphosphate | cytosol | 3.5.4.16 | g.24411.CDS.773 or g.24411.CDS.1553 | -
GTP 7,8-8,9-dihydrolase Folate biosynthesis EC:3.5.4.16 | 2,5-Diaminopyrimidine nucleoside triphosphate => 2,5-Diamino-6-(5-triphosphoryl-3,4-trihydroxy-2-oxopentyl)- amino-4-oxopyrimidine | cytosol | 3.5.4.16 | g.24411.CDS.773 or g.24411.CDS.1553 | -
2-Amino-4-hydroxy-6-(erythro-1,2,3-trihydroxypropyl) dihydropteridine triphosphate 7,8-8,9-dihydrolase Folate biosynthesis EC:3.5.4.16 | H2O + 7,8-dihydroneopterin 3'-triphosphate(4-) => 2,5-Diamino-6-(5-triphosphoryl-3,4-trihydroxy-2-oxopentyl)- amino-4-oxopyrimidine | cytosol | 3.5.4.16 | g.24411.CDS.773 or g.24411.CDS.1553 | -

Genes: 1124991.3.peg.1554, 1124991.3.peg.2330, g.24411.CDS.2132, g.24411.CDS.1843, g.24411.CDS.2350, 1124991.3.peg.2124, 1124991.3.peg.433, g.24411.CDS.1059, 1124991.3.peg.1441, g.24411.CDS.665, 1124991.3.peg.96, g.24411.CDS.2487, g.24411.CDS.361, g.24411.CDS.448, g.24411.CDS.3582, g.24411.CDS.3379, g.24411.CDS.3621, g.24411.CDS.1701, 1124991.3.peg.1102, g.24411.CDS.1697, g.24411.CDS.2113, g.24411.CDS.773, g.24411.CDS.1553